One subsystem of AGORA2 Selenomonas ruminantium subsp ruminantium ATCC 12561, a genome-scale metabolic model of Selenomonas ruminantium subsp ruminantium ATCC 12561, version 2.01: 12 reactions and 15 genes.

1. D-Fructose 1-Phosphate D-Glyceraldehyde-3-Phosphate-Lyase, EC 4.1.2.13
   D-Fructose 1-phosphate ⇌ Dihydroxyacetone phosphate + D-Glyceraldehyde  (cytosol)
   Genes: G598_RS0112735 or G598_RS0110835

2. Rhamnulose-1-phosphate aldolase, EC 4.1.2.19
   L-Rhamnulose 1-phosphate ⇌ Dihydroxyacetone phosphate + (S)-lactaldehyde  (cytosol)
   Genes: G598_RS0107195

3. Hexokinase (D-Fructose:ATP), EC 2.7.1.1, 2.7.1.4
   ATP + D-Fructose → ADP + D-Fructose 6-phosphate + H+  (cytosol)

4. mannitol-1-phosphate 5-dehydrogenase, EC 1.1.1.17
   D-Mannitol 1-phosphate + NAD+ ⇌ D-Fructose 6-phosphate + H+ + NADH  (cytosol)
   Genes: G598_RS0109740

5. Mannose-6-Phosphate Isomerase, EC 5.3.1.8
   D-Mannose 6-phosphate ⇌ D-Fructose 6-phosphate  (cytosol)
   Genes: G598_RS0116430 or G598_RS0106230

6. Mannose-1-Phosphate Guanylyltransferase (GDP), EC 2.7.7.22
   GDP + H+ + D-Mannose 1-phosphate → GDP-alpha-D-mannose(2-) + phosphate  (cytosol)
   Genes: G598_RS0108670 or G598_RS0104965

7. GDP-D-Mannose Dehydratase, EC 4.2.1.47
   GDP-alpha-D-mannose(2-) → GDP-4-dehydro-6-deoxy-alpha-D-mannose(2-) + H2O  (cytosol)
   Genes: G598_RS17510

8. GDP-L-Fucose Synthase, EC 1.1.1.271
   GDP-4-dehydro-6-deoxy-alpha-D-mannose(2-) + H+ + NADPH → GDP-L-fucose(2-) + NADP+  (cytosol)
   Genes: G598_RS0108665

9. Alpha-galactosidase (EC 3.2.1.22)
   H2O + mannotriose (beta-1,4) ⇌ D-Galactose + Melibiose  (cytosol)
   Genes: G598_RS0112460

10. Phosphomannomutase, EC 5.4.2.8
   D-Mannose 1-phosphate ⇌ D-Mannose 6-phosphate  (cytosol)
   Genes: G598_RS0108660 or G598_RS0112140

11. L-rhamnose isomerase, EC 5.3.1.14
   L-Rhamnose ⇌ L-Rhamnulose  (cytosol)
   Genes: G598_RS0107200

12. rhamnulokinase, EC 2.7.1.5
   ATP + L-Rhamnulose → ADP + H+ + L-Rhamnulose 1-phosphate  (cytosol)
   Genes: G598_RS0107205

Subsystem: Fructose and mannose metabolism